Generic genome-scale metabolic model of Homo sapiens (QuantitativeBiology/ai-hackathon-humangem): Transport reactions (part 2 of 23)
Organism: Homo sapiens
4018 reactions and 538 genes.

reaction | equation | compartment | EC | gene rule | PMID
MAR10464: Indoxyl Sulfate Transport into the Kidney via Oat1 (Slc22A6) | AKG [cytosol] + Indoxyl Sulfate [extracellular] => AKG [extracellular] + Indoxyl Sulfate [cytosol] | several | - | SLC22A6 | 21476605, 21343587, 21303967
MAR11734: Transport of Glutarate, Extracellular, Antiport | AKG [extracellular] + Glutarate [cytosol] <=> AKG [cytosol] + Glutarate [extracellular] | several | - | SLC22A8 | -
MAR11811: Transport by Oat1/Oat3 into Extracellular Space | 5-hydroxytryptophol [extracellular] + AKG [cytosol] <=> 5-hydroxytryptophol [cytosol] + AKG [extracellular] | several | - | SLC22A8 or SLC22A6 | 14737013
MAR20208: Transport of (R)-2-hydroxyglutarate, extracellular, antiport (2-oxoglutarate) | AKG [extracellular] + (R)-2-hydroxyglutarate [cytosol] <=> AKG [cytosol] + (R)-2-hydroxyglutarate [extracellular] | several | - | SLC22A6 | 18365245
MAR20210: Transport of (R)-2-hydroxyglutarate, sodium symport (NaDC3) | 3 Na+ [extracellular] + (R)-2-hydroxyglutarate [extracellular] => 3 Na+ [cytosol] + (R)-2-hydroxyglutarate [cytosol] | several | - | SLC13A3 | 18365245, 21264516
MAR20211: transport of (R)-2-hydroxyglutarate and estrone 3-sulfate (cytosol to extracellular) | estrone 3-sulfate [extracellular] + (R)-2-hydroxyglutarate [cytosol] => estrone 3-sulfate [cytosol] + (R)-2-hydroxyglutarate [extracellular] | several | - | SLC22A11 | 18365245
MAR06130: transport of estrone 3-sulfate (cytosol to extracellular) | estrone 3-sulfate [extracellular] + glutathionyl-leukotriene C4 [cytosol] + HCO3- [cytosol] <=> estrone 3-sulfate [cytosol] + glutathionyl-leukotriene C4 [extracellular] + HCO3- [extracellular] | several | - | SLCO1B1 | 14579113, 11076396
MAR06131: transport of estrone 3-sulfate (cytosol to extracellular) | estrone 3-sulfate [extracellular] + HCO3- [cytosol] + S-glutathionyl-2-4-dinitrobenzene [cytosol] <=> estrone 3-sulfate [cytosol] + HCO3- [extracellular] + S-glutathionyl-2-4-dinitrobenzene [extracellular] | several | - | SLCO1B1 | 14579113, 11076396
MAR06132: transport of estrone 3-sulfate (cytosol to extracellular) | estrone 3-sulfate [extracellular] + HCO3- [cytosol] + S-glutathionyl-ethacrynic acid [cytosol] <=> estrone 3-sulfate [cytosol] + HCO3- [extracellular] + S-glutathionyl-ethacrynic acid [extracellular] | several | - | SLCO1B1 | 14579113, 11076396
MAR07944: transport of estrone 3-sulfate (cytosol to endoplasmic reticulum) | estrone 3-sulfate [cytosol] <=> estrone 3-sulfate [endoplasmic reticulum] | several | - | - | -
MAR09880: Estrone-Sulphate Transport by ABCa11 | ATP [cytosol] + estrone 3-sulfate [cytosol] + H2O [cytosol] => ADP [cytosol] + estrone 3-sulfate [extracellular] + H+ [cytosol] + Pi [cytosol] | several | - | ABCC11 | -
MAR06129: transport of estrone 3-sulfate (cytosol to extracellular) | estrone 3-sulfate [extracellular] + HCO3- [cytosol] => estrone 3-sulfate [cytosol] + HCO3- [extracellular] | several | - | SLCO1A2 or SLCO4A1 or SLCO1B3 or SLCO1B1 or SLCO2B1 or SLCO1C1 or SLCO3A1 | -
MAR01525: Bicarbonate Transport (HCl/ (Hcl/NaHCO3 Antiport) | chloride [cytosol] + H+ [cytosol] + HCO3- [extracellular] + Na+ [extracellular] <=> chloride [extracellular] + H+ [extracellular] + HCO3- [cytosol] + Na+ [cytosol] | several | - | SLC4A8 or SLC4A10 | 14722772
MAR00126: Chloride Transport via Hydroxide Antiport (2:1) | 2 chloride [extracellular] + H2O [cytosol] => 2 chloride [cytosol] + H2O [extracellular] | several | 2.7.3.2 | SLC26A6 | 12759755
MAR05990: transport of chloride (cytosol to extracellular) | chloride [cytosol] + K+ [cytosol] => chloride [extracellular] + K+ [extracellular] | several | - | SLC12A7 or SLC12A4 or SLC12A5 or SLC12A6 | 12739168, 8663127
MAR02388: Neurotransmitter:Sodium Symporter (Nss) Tcdb:2.A.22.3.3 | chloride [extracellular] + Na+ [extracellular] + taurine [extracellular] => chloride [cytosol] + Na+ [cytosol] + taurine [cytosol] | several | 2.3.1.86 | SLC6A6 | 12719981
MAR09459: Transport of 3-Ureidopropionate | 3-ureidopropionate [extracellular] + chloride [extracellular] + 2 Na+ [extracellular] <=> 3-ureidopropionate [cytosol] + chloride [cytosol] + 2 Na+ [cytosol] | several | - | - | -
MAR09526: Transport of 3-Ureidopropionate | 3-ureidopropionate [extracellular] + H+ [extracellular] <=> 3-ureidopropionate [cytosol] + H+ [cytosol] | several | - | - | -
MAR09533: Transport of 3-Ureidopropionate | 3-ureidopropionate [extracellular] <=> 3-ureidopropionate [cytosol] | several | - | - | -
MAR09873: Betaine Transport by Bgt | betaine [extracellular] + 2 chloride [extracellular] + 3 Na+ [extracellular] <=> betaine [cytosol] + 2 chloride [cytosol] + 3 Na+ [cytosol] | several | - | SLC6A12 | -
MAR08890: transport of betaine (cytosol to mitochondria) | betaine [cytosol] <=> betaine [mitochondria] | several | - | - | -
MAR09886: GABA Transport by Bgt | 4-aminobutyrate [extracellular] + 2 chloride [extracellular] + 3 Na+ [extracellular] <=> 4-aminobutyrate [cytosol] + 2 chloride [cytosol] + 3 Na+ [cytosol] | several | - | SLC6A12 | -
MAR04692: transport of 4-aminobutyrate (cytosol to mitochondria) | 4-aminobutyrate [cytosol] <=> 4-aminobutyrate [mitochondria] | several | - | - | -
MAR07738: transport of 4-aminobutyrate (cytosol to extracellular) | 3 4-aminobutyrate [cytosol] + ATP [cytosol] + H2O [cytosol] => 3 4-aminobutyrate [extracellular] + ADP [cytosol] + H+ [cytosol] + Pi [cytosol] | several | - | SLC32A1 | -
MAR04691: transport of 4-aminobutyrate (cytosol to extracellular) | 4-aminobutyrate [extracellular] + 2 Na+ [extracellular] => 4-aminobutyrate [cytosol] + 2 Na+ [cytosol] | several | - | SLC6A13 or SLC6A12 or SLC6A11 or SLC6A1 | -
MAR07752: transport of 4-aminobutyrate (cytosol to nucleus) | 4-aminobutyrate [cytosol] <=> 4-aminobutyrate [nucleus] | several | - | - | -
MAR08355: transport of 4-aminobutyrate (cytosol to lysosome) | 4-aminobutyrate [cytosol] + H+ [cytosol] <=> 4-aminobutyrate [lysosome] + H+ [lysosome] | several | - | SLC36A1 | -
MAR08354: transport of 4-aminobutyrate (cytosol to extracellular) | 4-aminobutyrate [extracellular] + H+ [extracellular] => 4-aminobutyrate [cytosol] + H+ [cytosol] | several | - | SLC36A1 | -
MAR09613: transport of 4-aminobutyrate and chloride (cytosol to extracellular) | 4-aminobutyrate [extracellular] + chloride [extracellular] + 2 Na+ [extracellular] => 4-aminobutyrate [cytosol] + chloride [cytosol] + 2 Na+ [cytosol] | several | - | SLC6A13 or SLC6A11 or SLC6A1 | -
MAR10361: Malonate Transport, Antiport with Chloride | chloride [extracellular] + malonate [cytosol] <=> chloride [cytosol] + malonate [extracellular] | several | - | - | 3627105
MAR10379: Transport of L-Cysteate, Taurine Transport System | chloride [extracellular] + L-cysteate [extracellular] + 2 Na+ [extracellular] <=> chloride [cytosol] + L-cysteate [cytosol] + 2 Na+ [cytosol] | several | - | - | 4716833
MAR11450: 2-Methylbutyrylglycine Transport, Extracellular | 2-methylbutyrylglycine [cytosol] + chloride [cytosol] + 3 Na+ [cytosol] <=> 2-methylbutyrylglycine [extracellular] + chloride [extracellular] + 3 Na+ [extracellular] | several | - | SLC6A5 | 16899062, 2345678, 15817498, 12719981
MAR04956: transport of chloride (cytosol to extracellular) | 2 chloride [extracellular] + K+ [extracellular] + Na+ [extracellular] => 2 chloride [cytosol] + K+ [cytosol] + Na+ [cytosol] | several | - | SLC12A2 or SLC12A1 | 12739168, 8640224
MAR11453: 3-Methyl-Crotonyl-Glycine Transport, Extracellular | 3-methylcrotonoylglycine [cytosol] + chloride [cytosol] + 3 Na+ [cytosol] <=> 3-methylcrotonoylglycine [extracellular] + chloride [extracellular] + 3 Na+ [extracellular] | several | - | SLC6A5 | 20649585, 12719981
MAR05454: transport of chloride and taurine (cytosol to extracellular) | chloride [extracellular] + 2 Na+ [extracellular] + taurine [extracellular] => chloride [cytosol] + 2 Na+ [cytosol] + taurine [cytosol] | several | - | SLC6A6 | 12719981
MAR11456: Isovalerylglycine Transport, Extracellular | chloride [cytosol] + isovalerylglycine [cytosol] + 3 Na+ [cytosol] <=> chloride [extracellular] + isovalerylglycine [extracellular] + 3 Na+ [extracellular] | several | - | - | 20649585, 12719981
MAR05455: transport of chloride and glycine (cytosol to extracellular) | chloride [extracellular] + glycine [extracellular] + 2 Na+ [extracellular] => chloride [cytosol] + glycine [cytosol] + 2 Na+ [cytosol] | several | - | SLC6A9 or SLC6A14 | 12719981
MAR13027: Chloride Hydroxide Mitochondrial Transport | chloride [mitochondria] + hydroxide [cytosol] <=> chloride [cytosol] + hydroxide [mitochondria] | several | - | - | -
MAR13077: CLCFTRtm | chloride [cytosol] <=> chloride [mitochondria] | several | - | - | -
MAR01386: Transport of Glycine via Proton Symport, Reversible, Lysosomal | glycine [lysosome] + H+ [lysosome] <=> glycine [cytosol] + H+ [cytosol] | several | 2.7.1.31 | SLC36A1 | 11390972, 11959859
MAR03848: transport of glycine (cytosol to peroxisome) | glycine [cytosol] <=> glycine [peroxisome] | several | - | PXMP2 | 19352492
MAR05124: transport of glycine (cytosol to mitochondria) | glycine [cytosol] <=> glycine [mitochondria] | several | - | SLC25A38 | 27476175
MAR05458: transport of alanine and glycine (cytosol to extracellular) | alanine [cytosol] + glycine [extracellular] <=> alanine [extracellular] + glycine [cytosol] | several | - | SLC7A5 or SLC7A10 or SLC3A2 | 14770309, 14770310
MAR05077: transport of alanine (cytosol to extracellular) | alanine [extracellular] => alanine [cytosol] | several | - | (SLC7A8 and SLC3A2) or SLC7A5 or SLC36A1 or SLC7A10 or SLC7A7 | 12930836, 16288981, 911815, 10049700, 10574970, 11389679, 11557028, 11564694, 12824232, 14574404
MAR00066: L-Alanine Reversible Transport via Proton Symport, Lysosomal | alanine [lysosome] + H+ [lysosome] <=> alanine [cytosol] + H+ [cytosol] | several | - | SLC36A1 | 11390972, 11959859
MAR04790: transport of alanine (cytosol to peroxisome) | alanine [cytosol] <=> alanine [peroxisome] | several | - | PXMP2 | 19352492
MAR05113: transport of alanine (cytosol to mitochondria) | alanine [cytosol] <=> alanine [mitochondria] | several | - | SFXN1 | 30442778
MAR05473: transport of alanine and glutamine (cytosol to extracellular) | alanine [cytosol] + glutamine [extracellular] <=> alanine [extracellular] + glutamine [cytosol] | several | - | SLC7A5 or SLC7A10 or SLC3A2 | 14770309, 14770310
MAR05305: transport of alanine (cytosol to extracellular) | alanine [extracellular] + Na+ [extracellular] => alanine [cytosol] + Na+ [cytosol] | several | - | SLC6A15 or SLC1A5 or SLC38A1 or SLC1A4 or SLC38A2 or SLC38A4 or SLC6A19 | 12845534, 10823827, 11452978, 15632147
MAR05474: transport of alanine and serine (cytosol to extracellular) | alanine [cytosol] + serine [extracellular] <=> alanine [extracellular] + serine [cytosol] | several | - | SLC7A5 | 14770309, 14770310
MAR05307: transport of alanine (cytosol to extracellular) | alanine [extracellular] + H+ [cytosol] + 2 Na+ [extracellular] => alanine [cytosol] + H+ [extracellular] + 2 Na+ [cytosol] | several | - | SLC38A5 or SLC38A3 | -
MAR05475: transport of alanine and methionine (cytosol to extracellular) | alanine [cytosol] + methionine [extracellular] <=> alanine [extracellular] + methionine [cytosol] | several | - | SLC7A5 | 14770309, 14770310
MAR05476: transport of alanine and tryptophan (cytosol to extracellular) | alanine [cytosol] + tryptophan [extracellular] <=> alanine [extracellular] + tryptophan [cytosol] | several | - | SLC7A5 | 14770309, 14770310
MAR05477: transport of alanine and phenylalanine (cytosol to extracellular) | alanine [cytosol] + phenylalanine [extracellular] <=> alanine [extracellular] + phenylalanine [cytosol] | several | - | SLC7A5 | 14770309, 14770310
MAR05478: transport of alanine and tyrosine (cytosol to extracellular) | alanine [cytosol] + tyrosine [extracellular] <=> alanine [extracellular] + tyrosine [cytosol] | several | - | SLC7A5 | 14770309, 14770310
MAR05479: transport of alanine and cysteine (cytosol to extracellular) | alanine [cytosol] + cysteine [extracellular] <=> alanine [extracellular] + cysteine [cytosol] | several | - | SLC7A5 | 14770309, 14770310
MAR05480: transport of alanine and leucine (cytosol to extracellular) | alanine [cytosol] + leucine [extracellular] <=> alanine [extracellular] + leucine [cytosol] | several | - | SLC7A5 | 14770309, 14770310
MAR05481: transport of alanine and proline (cytosol to extracellular) | alanine [cytosol] + proline [extracellular] <=> alanine [extracellular] + proline [cytosol] | several | - | SLC7A5 | 14770309, 14770310
MAR05482: transport of alanine and asparagine (cytosol to extracellular) | alanine [cytosol] + asparagine [extracellular] <=> alanine [extracellular] + asparagine [cytosol] | several | - | SLC7A5 | 14770309, 14770310
MAR05483: transport of alanine and valine (cytosol to extracellular) | alanine [cytosol] + valine [extracellular] <=> alanine [extracellular] + valine [cytosol] | several | - | SLC7A5 | 14770309, 14770310
MAR05484: transport of alanine and threonine (cytosol to extracellular) | alanine [cytosol] + threonine [extracellular] <=> alanine [extracellular] + threonine [cytosol] | several | - | SLC7A5 | 14770309, 14770310
MAR05485: transport of alanine and homoserine (cytosol to extracellular) | alanine [cytosol] + homoserine [extracellular] <=> alanine [extracellular] + homoserine [cytosol] | several | - | SLC7A5 | 14770309, 14770310
MAR05486: transport of alanine and isoleucine (cytosol to extracellular) | alanine [cytosol] + isoleucine [extracellular] <=> alanine [extracellular] + isoleucine [cytosol] | several | - | SLC7A5 | 14770309, 14770310
MAR05602: transport of alanine and glycine (cytosol to extracellular) | alanine [extracellular] + glycine [cytosol] + Na+ [extracellular] => alanine [cytosol] + glycine [extracellular] + Na+ [cytosol] | several | - | SLC7A6 or SLC7A5 | 14770309, 14770310
MAR05587: transport of alanine and glycine (cytosol to extracellular) | alanine [cytosol] + glycine [extracellular] + Na+ [extracellular] => alanine [extracellular] + glycine [cytosol] + Na+ [cytosol] | several | - | SLC7A6 or SLC7A5 | 14770309, 14770310
MAR05603: transport of alanine and glutamine (cytosol to extracellular) | alanine [extracellular] + glutamine [cytosol] + Na+ [extracellular] => alanine [cytosol] + glutamine [extracellular] + Na+ [cytosol] | several | - | SLC7A6 or SLC1A5 | 14770309, 14770310
MAR05618: transport of alanine and glutamine (cytosol to extracellular) | alanine [cytosol] + glutamine [extracellular] + Na+ [extracellular] => alanine [extracellular] + glutamine [cytosol] + Na+ [cytosol] | several | - | SLC1A5 | 14770309, 14770310
MAR05604: transport of alanine and serine (cytosol to extracellular) | alanine [extracellular] + Na+ [extracellular] + serine [cytosol] => alanine [cytosol] + Na+ [cytosol] + serine [extracellular] | several | - | SLC1A5 or SLC1A4 | 14770309, 14770310
MAR05633: transport of alanine and serine (cytosol to extracellular) | alanine [cytosol] + Na+ [extracellular] + serine [extracellular] => alanine [extracellular] + Na+ [cytosol] + serine [cytosol] | several | - | SLC1A5 or SLC1A4 | 14770309, 14770310
MAR05605: transport of alanine and methionine (cytosol to extracellular) | alanine [extracellular] + methionine [cytosol] + Na+ [extracellular] => alanine [cytosol] + methionine [extracellular] + Na+ [cytosol] | several | - | SLC7A5 | 14770309, 14770310
MAR05648: transport of alanine and methionine (cytosol to extracellular) | alanine [cytosol] + methionine [extracellular] + Na+ [extracellular] => alanine [extracellular] + methionine [cytosol] + Na+ [cytosol] | several | - | SLC7A5 | 14770309, 14770310
MAR05606: transport of alanine and tryptophan (cytosol to extracellular) | alanine [extracellular] + Na+ [extracellular] + tryptophan [cytosol] => alanine [cytosol] + Na+ [cytosol] + tryptophan [extracellular] | several | - | SLC7A5 | 14770309, 14770310
MAR05663: transport of alanine and tryptophan (cytosol to extracellular) | alanine [cytosol] + Na+ [extracellular] + tryptophan [extracellular] => alanine [extracellular] + Na+ [cytosol] + tryptophan [cytosol] | several | - | SLC7A6 or SLC7A5 | 14770309, 14770310
MAR05607: transport of alanine and phenylalanine (cytosol to extracellular) | alanine [extracellular] + Na+ [extracellular] + phenylalanine [cytosol] => alanine [cytosol] + Na+ [cytosol] + phenylalanine [extracellular] | several | - | SLC7A5 | 14770309, 14770310
MAR05678: transport of alanine and phenylalanine (cytosol to extracellular) | alanine [cytosol] + Na+ [extracellular] + phenylalanine [extracellular] => alanine [extracellular] + Na+ [cytosol] + phenylalanine [cytosol] | several | - | SLC7A6 | 14770309, 14770310
MAR05608: transport of alanine and tyrosine (cytosol to extracellular) | alanine [extracellular] + Na+ [extracellular] + tyrosine [cytosol] => alanine [cytosol] + Na+ [cytosol] + tyrosine [extracellular] | several | - | SLC7A5 | 14770309, 14770310
MAR05693: transport of alanine and tyrosine (cytosol to extracellular) | alanine [cytosol] + Na+ [extracellular] + tyrosine [extracellular] => alanine [extracellular] + Na+ [cytosol] + tyrosine [cytosol] | several | - | - | 14770309, 14770310
MAR05609: transport of alanine and cysteine (cytosol to extracellular) | alanine [extracellular] + cysteine [cytosol] + Na+ [extracellular] => alanine [cytosol] + cysteine [extracellular] + Na+ [cytosol] | several | - | SLC1A5 or SLC1A4 | 14770309, 14770310
MAR05708: transport of alanine and cysteine (cytosol to extracellular) | alanine [cytosol] + cysteine [extracellular] + Na+ [extracellular] => alanine [extracellular] + cysteine [cytosol] + Na+ [cytosol] | several | - | SLC1A4 | 14770309, 14770310
MAR05610: transport of alanine and leucine (cytosol to extracellular) | alanine [extracellular] + leucine [cytosol] + Na+ [extracellular] => alanine [cytosol] + leucine [extracellular] + Na+ [cytosol] | several | - | SLC7A5 | 14770309, 14770310
MAR05723: transport of alanine and leucine (cytosol to extracellular) | alanine [cytosol] + leucine [extracellular] + Na+ [extracellular] => alanine [extracellular] + leucine [cytosol] + Na+ [cytosol] | several | - | - | 14770309, 14770310
MAR05611: transport of alanine and proline (cytosol to extracellular) | alanine [extracellular] + Na+ [extracellular] + proline [cytosol] => alanine [cytosol] + Na+ [cytosol] + proline [extracellular] | several | - | SLC7A5 | 14770309, 14770310
MAR05753: transport of alanine and asparagine (cytosol to extracellular) | alanine [cytosol] + asparagine [extracellular] + Na+ [extracellular] => alanine [extracellular] + asparagine [cytosol] + Na+ [cytosol] | several | - | SLC1A5 | 14770309, 14770310
MAR05612: transport of alanine and asparagine (cytosol to extracellular) | alanine [extracellular] + asparagine [cytosol] + Na+ [extracellular] => alanine [cytosol] + asparagine [extracellular] + Na+ [cytosol] | several | - | SLC1A5 | 14770309, 14770310
MAR05768: transport of alanine and valine (cytosol to extracellular) | alanine [cytosol] + Na+ [extracellular] + valine [extracellular] => alanine [extracellular] + Na+ [cytosol] + valine [cytosol] | several | - | SLC7A6 | 14770309, 14770310
MAR05613: transport of alanine and valine (cytosol to extracellular) | alanine [extracellular] + Na+ [extracellular] + valine [cytosol] => alanine [cytosol] + Na+ [cytosol] + valine [extracellular] | several | - | - | 14770309, 14770310
MAR05783: transport of alanine and threonine (cytosol to extracellular) | alanine [cytosol] + Na+ [extracellular] + threonine [extracellular] => alanine [extracellular] + Na+ [cytosol] + threonine [cytosol] | several | - | SLC1A5 or SLC1A4 | 14770309, 14770310
MAR05614: transport of alanine and threonine (cytosol to extracellular) | alanine [extracellular] + Na+ [extracellular] + threonine [cytosol] => alanine [cytosol] + Na+ [cytosol] + threonine [extracellular] | several | - | SLC7A6 or SLC1A5 or SLC1A4 | 14770309, 14770310
MAR05908: transport of alanine and lysine (cytosol to extracellular) | alanine [cytosol] + lysine [extracellular] => alanine [extracellular] + lysine [cytosol] | several | - | SLC7A9 and SLC7A6 and SLC3A1 | 14770309, 14770310
MAR05615: transport of alanine and homoserine (cytosol to extracellular) | alanine [extracellular] + homoserine [cytosol] + Na+ [extracellular] => alanine [cytosol] + homoserine [extracellular] + Na+ [cytosol] | several | - | SLC7A5 | 14770309, 14770310
MAR05924: transport of alanine and arginine (cytosol to extracellular) | alanine [cytosol] + arginine [extracellular] => alanine [extracellular] + arginine [cytosol] | several | - | SLC7A9 and SLC7A6 and SLC3A1 | 14770309, 14770310
MAR05616: transport of alanine and isoleucine (cytosol to extracellular) | alanine [extracellular] + isoleucine [cytosol] + Na+ [extracellular] => alanine [cytosol] + isoleucine [extracellular] + Na+ [cytosol] | several | - | SLC7A5 | 14770309, 14770310
MAR05940: transport of alanine and ornithine (cytosol to extracellular) | alanine [cytosol] + ornithine [extracellular] => alanine [extracellular] + ornithine [cytosol] | several | - | SLC7A9 and SLC7A6 and SLC3A1 | 14770309, 14770310
MAR05832: transport of alanine and lysine (cytosol to extracellular) | alanine [extracellular] + lysine [cytosol] + Na+ [extracellular] => alanine [cytosol] + lysine [extracellular] + Na+ [cytosol] | several | - | SLC7A6 | 14770309, 14770310
MAR05956: transport of alanine and histidine (cytosol to extracellular) | alanine [cytosol] + histidine [extracellular] => alanine [extracellular] + histidine [cytosol] | several | - | SLC7A9 and SLC7A6 and SLC3A1 | 14770309, 14770310
MAR05833: transport of alanine and arginine (cytosol to extracellular) | alanine [extracellular] + arginine [cytosol] + Na+ [extracellular] => alanine [cytosol] + arginine [extracellular] + Na+ [cytosol] | several | - | SLC7A6 | 14770309, 14770310
MAR05972: transport of alanine and citrulline (cytosol to extracellular) | alanine [cytosol] + citrulline [extracellular] => alanine [extracellular] + citrulline [cytosol] | several | - | SLC7A9 and SLC7A6 and SLC3A1 | 14770309, 14770310
MAR05834: transport of alanine and ornithine (cytosol to extracellular) | alanine [extracellular] + Na+ [extracellular] + ornithine [cytosol] => alanine [cytosol] + Na+ [cytosol] + ornithine [extracellular] | several | - | SLC7A6 | 14770309, 14770310
MAR06891: Transport of L-Cystine (L-Alanine antiport) by B0, +At Transporter | alanine [cytosol] + cystine [extracellular] => alanine [extracellular] + cystine [cytosol] | several | - | SLC7A9 and SLC3A1 | 10958334, 19184091, 18195088, 11546643
MAR05835: transport of alanine and histidine (cytosol to extracellular) | alanine [extracellular] + histidine [cytosol] + Na+ [extracellular] => alanine [cytosol] + histidine [extracellular] + Na+ [cytosol] | several | - | SLC7A6 | 14770309, 14770310
MAR05070: transport of histidine (cytosol to extracellular) | histidine [cytosol] <=> histidine [extracellular] | several | - | (SLC7A8 and SLC3A2) or SLC7A2 or SLC7A5 or SLC36A1 or SLC7A7 or SLC7A3 | 14770310, 11004451, 15465786, 16082501, 17466261, 7718542, 10049700, 10072483, 10391915, 10574970, 11311135, 11389679, 11557028, 11564694, 11742812, 11827462, 12117417, 12824232, 14574404, 7690540, 9751058, 9759917, 12883891, 16288981, 1904693, 4424190, 6432599, 9868191
MAR05333: transport of histidine (cytosol to extracellular) | histidine [extracellular] + Na+ [extracellular] => histidine [cytosol] + Na+ [cytosol] | several | - | SLC38A2 or SLC38A4 | 10823827, 12845534
MAR05580: transport of histidine and lysine (cytosol to extracellular) | histidine [cytosol] + lysine [extracellular] <=> histidine [extracellular] + lysine [cytosol] | several | - | SLC7A6 or SLC7A5 | 14770309, 14770310
MAR05335: transport of histidine (cytosol to extracellular) | H+ [cytosol] + histidine [extracellular] + 2 Na+ [extracellular] => H+ [extracellular] + histidine [cytosol] + 2 Na+ [cytosol] | several | - | SLC38A3 | -
MAR05583: transport of arginine and histidine (cytosol to extracellular) | arginine [cytosol] + histidine [extracellular] <=> arginine [extracellular] + histidine [cytosol] | several | - | SLC7A6 or SLC7A5 | 14770309, 14770310
MAR05068: transport of arginine (cytosol to extracellular) | arginine [extracellular] => arginine [cytosol] | several | - | SLC7A2 or SLC38A4 or SLC7A1 or SLC7A3 | 17466261, 7718542, 10049700, 10072483, 10391915, 10574970, 11004451, 11311135, 11389679, 11557028, 11564694, 11742812, 11827462, 12117417, 12824232, 14574404, 14770310, 7690540, 9751058, 9759917, 12883891, 16288981, 1904693, 4424190, 6432599, 9868191, 15465786, 16082501
MAR00079: Arginine Mitochondrial Transport via Ornithine Carrier | arginine [cytosol] + H+ [mitochondria] <=> arginine [mitochondria] + H+ [cytosol] | several | 4.3.2.1 | SLC25A15 or SLC25A2 | 14598172, 8132483
MAR06300: transport of arginine and lysine (cytosol to mitochondria) | arginine [mitochondria] + H+ [inner mitochondria] + lysine [cytosol] => arginine [cytosol] + H+ [mitochondria] + lysine [mitochondria] | several | - | SLC25A2 | 14598172
MAR05578: transport of arginine and lysine (cytosol to extracellular) | arginine [cytosol] + lysine [extracellular] <=> arginine [extracellular] + lysine [cytosol] | several | - | SLC7A6 or SLC7A5 or SLC3A2 | 14770309, 14770310
MAR05582: transport of arginine and ornithine (cytosol to extracellular) | arginine [cytosol] + ornithine [extracellular] <=> arginine [extracellular] + ornithine [cytosol] | several | - | SLC7A6 or SLC7A5 | 14770309, 14770310
MAR05584: transport of arginine and citrulline (cytosol to extracellular) | arginine [cytosol] + citrulline [extracellular] <=> arginine [extracellular] + citrulline [cytosol] | several | - | SLC7A6 or SLC7A5 | 14770309, 14770310
MAR05923: transport of arginine and glycine (cytosol to extracellular) | arginine [extracellular] + glycine [cytosol] => arginine [cytosol] + glycine [extracellular] | several | - | SLC7A9 and SLC7A6 and SLC3A1 | 14770309, 14770310
MAR05828: transport of arginine and glycine (cytosol to extracellular) | arginine [cytosol] + glycine [extracellular] + Na+ [extracellular] => arginine [extracellular] + glycine [cytosol] + Na+ [cytosol] | several | - | SLC7A6 | 14770309, 14770310
MAR05925: transport of arginine and glutamine (cytosol to extracellular) | arginine [extracellular] + glutamine [cytosol] => arginine [cytosol] + glutamine [extracellular] | several | - | SLC7A9 and SLC7A6 and SLC3A1 | 14770309, 14770310
MAR05838: transport of arginine and glutamine (cytosol to extracellular) | arginine [cytosol] + glutamine [extracellular] + Na+ [extracellular] => arginine [extracellular] + glutamine [cytosol] + Na+ [cytosol] | several | - | SLC7A6 | 14770309, 14770310
MAR05926: transport of arginine and serine (cytosol to extracellular) | arginine [extracellular] + serine [cytosol] => arginine [cytosol] + serine [extracellular] | several | - | SLC7A9 and SLC7A6 and SLC3A1 | 14770309, 14770310
MAR05843: transport of arginine and serine (cytosol to extracellular) | arginine [cytosol] + Na+ [extracellular] + serine [extracellular] => arginine [extracellular] + Na+ [cytosol] + serine [cytosol] | several | - | SLC7A6 | 14770309, 14770310
MAR05927: transport of arginine and methionine (cytosol to extracellular) | arginine [extracellular] + methionine [cytosol] => arginine [cytosol] + methionine [extracellular] | several | - | SLC7A9 and SLC7A6 and SLC3A1 | 14770309, 14770310
MAR05848: transport of arginine and methionine (cytosol to extracellular) | arginine [cytosol] + methionine [extracellular] + Na+ [extracellular] => arginine [extracellular] + methionine [cytosol] + Na+ [cytosol] | several | - | SLC7A6 | 14770309, 14770310
MAR05928: transport of arginine and tryptophan (cytosol to extracellular) | arginine [extracellular] + tryptophan [cytosol] => arginine [cytosol] + tryptophan [extracellular] | several | - | SLC7A9 and SLC7A6 and SLC3A1 | 14770309, 14770310
MAR05853: transport of arginine and tryptophan (cytosol to extracellular) | arginine [cytosol] + Na+ [extracellular] + tryptophan [extracellular] => arginine [extracellular] + Na+ [cytosol] + tryptophan [cytosol] | several | - | SLC7A6 | 14770309, 14770310
MAR05929: transport of arginine and phenylalanine (cytosol to extracellular) | arginine [extracellular] + phenylalanine [cytosol] => arginine [cytosol] + phenylalanine [extracellular] | several | - | SLC7A9 and SLC7A6 and SLC3A1 | 14770309, 14770310
MAR05858: transport of arginine and phenylalanine (cytosol to extracellular) | arginine [cytosol] + Na+ [extracellular] + phenylalanine [extracellular] => arginine [extracellular] + Na+ [cytosol] + phenylalanine [cytosol] | several | - | SLC7A6 | 14770309, 14770310
MAR05930: transport of arginine and tyrosine (cytosol to extracellular) | arginine [extracellular] + tyrosine [cytosol] => arginine [cytosol] + tyrosine [extracellular] | several | - | SLC7A9 and SLC7A6 and SLC3A1 | 14770309, 14770310
MAR05863: transport of arginine and tyrosine (cytosol to extracellular) | arginine [cytosol] + Na+ [extracellular] + tyrosine [extracellular] => arginine [extracellular] + Na+ [cytosol] + tyrosine [cytosol] | several | - | SLC7A6 | 14770309, 14770310
MAR05931: transport of arginine and cysteine (cytosol to extracellular) | arginine [extracellular] + cysteine [cytosol] => arginine [cytosol] + cysteine [extracellular] | several | - | SLC7A9 and SLC7A6 and SLC3A1 | 14770309, 14770310
MAR05868: transport of arginine and cysteine (cytosol to extracellular) | arginine [cytosol] + cysteine [extracellular] + Na+ [extracellular] => arginine [extracellular] + cysteine [cytosol] + Na+ [cytosol] | several | - | SLC7A6 | 14770309, 14770310
MAR05932: transport of arginine and leucine (cytosol to extracellular) | arginine [extracellular] + leucine [cytosol] => arginine [cytosol] + leucine [extracellular] | several | - | SLC7A9 and SLC7A6 and SLC3A1 | 14770309, 14770310
MAR05873: transport of arginine and leucine (cytosol to extracellular) | arginine [cytosol] + leucine [extracellular] + Na+ [extracellular] => arginine [extracellular] + leucine [cytosol] + Na+ [cytosol] | several | - | SLC7A6 or SLC7A7 or SLC3A2 | 14770309, 14770310
MAR05933: transport of arginine and proline (cytosol to extracellular) | arginine [extracellular] + proline [cytosol] => arginine [cytosol] + proline [extracellular] | several | - | SLC7A9 and SLC7A6 and SLC3A1 | 14770309, 14770310
MAR05878: transport of arginine and proline (cytosol to extracellular) | arginine [cytosol] + Na+ [extracellular] + proline [extracellular] => arginine [extracellular] + Na+ [cytosol] + proline [cytosol] | several | - | SLC7A6 | 14770309, 14770310
MAR05934: transport of arginine and asparagine (cytosol to extracellular) | arginine [extracellular] + asparagine [cytosol] => arginine [cytosol] + asparagine [extracellular] | several | - | SLC7A9 and SLC7A6 and SLC3A1 | 14770309, 14770310
MAR05883: transport of arginine and asparagine (cytosol to extracellular) | arginine [cytosol] + asparagine [extracellular] + Na+ [extracellular] => arginine [extracellular] + asparagine [cytosol] + Na+ [cytosol] | several | - | SLC7A6 | 14770309, 14770310
MAR05935: transport of arginine and valine (cytosol to extracellular) | arginine [extracellular] + valine [cytosol] => arginine [cytosol] + valine [extracellular] | several | - | SLC7A9 and SLC7A6 and SLC3A1 | 14770309, 14770310
MAR05888: transport of arginine and valine (cytosol to extracellular) | arginine [cytosol] + Na+ [extracellular] + valine [extracellular] => arginine [extracellular] + Na+ [cytosol] + valine [cytosol] | several | - | SLC7A6 | 14770309, 14770310
MAR05936: transport of arginine and threonine (cytosol to extracellular) | arginine [extracellular] + threonine [cytosol] => arginine [cytosol] + threonine [extracellular] | several | - | SLC7A9 and SLC7A6 and SLC3A1 | 14770309, 14770310
MAR05893: transport of arginine and threonine (cytosol to extracellular) | arginine [cytosol] + Na+ [extracellular] + threonine [extracellular] => arginine [extracellular] + Na+ [cytosol] + threonine [cytosol] | several | - | SLC7A6 | 14770309, 14770310
MAR05937: transport of arginine and homoserine (cytosol to extracellular) | arginine [extracellular] + homoserine [cytosol] => arginine [cytosol] + homoserine [extracellular] | several | - | SLC7A9 and SLC7A6 and SLC3A1 | 14770309, 14770310
MAR05898: transport of arginine and homoserine (cytosol to extracellular) | arginine [cytosol] + homoserine [extracellular] + Na+ [extracellular] => arginine [extracellular] + homoserine [cytosol] + Na+ [cytosol] | several | - | SLC7A6 | 14770309, 14770310
MAR05938: transport of arginine and isoleucine (cytosol to extracellular) | arginine [extracellular] + isoleucine [cytosol] => arginine [cytosol] + isoleucine [extracellular] | several | - | SLC7A9 and SLC7A6 and SLC3A1 | 14770309, 14770310
MAR05903: transport of arginine and isoleucine (cytosol to extracellular) | arginine [cytosol] + isoleucine [extracellular] + Na+ [extracellular] => arginine [extracellular] + isoleucine [cytosol] + Na+ [cytosol] | several | - | SLC7A6 | 14770309, 14770310
MAR08629: transport of arginine (cytosol to extracellular) | arginine [extracellular] + Na+ [extracellular] => arginine [cytosol] + Na+ [cytosol] | several | - | - | -
MAR06299: transport of arginine and lysine (cytosol to mitochondria) | arginine [cytosol] + H+ [inner mitochondria] + lysine [mitochondria] => arginine [mitochondria] + H+ [mitochondria] + lysine [cytosol] | several | - | SLC25A2 | 14598172
MAR06307: transport of arginine and ornithine (cytosol to mitochondria) | arginine [mitochondria] + H+ [inner mitochondria] + ornithine [cytosol] => arginine [cytosol] + H+ [mitochondria] + ornithine [mitochondria] | several | - | SLC25A15 or SLC25A2 | 14598172
MAR06308: transport of arginine and ornithine (cytosol to mitochondria) | arginine [cytosol] + H+ [inner mitochondria] + ornithine [mitochondria] => arginine [mitochondria] + H+ [mitochondria] + ornithine [cytosol] | several | - | SLC25A15 or SLC25A2 | 14598172
MAR06309: transport of arginine and histidine (cytosol to mitochondria) | arginine [mitochondria] + H+ [cytosol] + histidine [cytosol] => arginine [cytosol] + H+ [mitochondria] + histidine [mitochondria] | several | - | SLC25A2 | 14598172
MAR06310: transport of arginine and histidine (cytosol to mitochondria) | arginine [cytosol] + H+ [inner mitochondria] + histidine [mitochondria] => arginine [mitochondria] + H+ [mitochondria] + histidine [cytosol] | several | - | SLC25A2 | 14598172
MAR06311: transport of arginine and citrulline (cytosol to mitochondria) | arginine [mitochondria] + citrulline [cytosol] + H+ [cytosol] => arginine [cytosol] + citrulline [mitochondria] + H+ [mitochondria] | several | - | SLC25A2 | 14598172
MAR06312: transport of arginine and citrulline (cytosol to mitochondria) | arginine [cytosol] + citrulline [mitochondria] + H+ [inner mitochondria] => arginine [mitochondria] + citrulline [cytosol] + H+ [mitochondria] | several | - | SLC25A2 | 14598172
MAR00124: Citrulline Mitochondrial Transport via Proton Antiport | citrulline [mitochondria] <=> citrulline [cytosol] | several | 3.2.1.14 | SLC25A15 or SLC25A2 | 14598172
MAR02226: Amino Acid-Polyamine-Organocation (Apc) Tcdb:2.A.3.8.15 | citrulline [cytosol] + ornithine [extracellular] <=> citrulline [extracellular] + ornithine [cytosol] | several | - | SLC7A9 | 14770309, 14770310
MAR04849: transport of citrulline (cytosol to extracellular) | citrulline [cytosol] <=> citrulline [extracellular] | several | - | SLC7A2 | 14770310, 11004451, 15465786, 16082501, 17466261, 7718542, 10049700, 10072483, 10391915, 10574970, 11311135, 11389679, 11557028, 11564694, 11742812, 11827462, 12117417, 12824232, 14574404, 7690540, 9751058, 9759917, 12883891, 16288981, 1904693, 4424190, 6432599, 9868191
MAR04995: transport of citrulline and ornithine (cytosol to extracellular) | citrulline [extracellular] + H+ [extracellular] + ornithine [cytosol] => citrulline [cytosol] + H+ [cytosol] + ornithine [extracellular] | several | - | - | 14770309, 14770310
MAR02271: Mitochondrial Carrier (Mc) Tcdb:2.A.29.19.1 | citrulline [cytosol] + ornithine [mitochondria] => citrulline [mitochondria] + ornithine [cytosol] | several | - | SLC25A2 | 14770309, 14770310
MAR06306: transport of citrulline and lysine (cytosol to mitochondria) | citrulline [mitochondria] + H+ [inner mitochondria] + lysine [cytosol] => citrulline [cytosol] + H+ [mitochondria] + lysine [mitochondria] | several | - | SLC25A2 | 14598172
MAR05581: transport of citrulline and lysine (cytosol to extracellular) | citrulline [cytosol] + lysine [extracellular] <=> citrulline [extracellular] + lysine [cytosol] | several | - | SLC7A6 or SLC7A5 | 14770309, 14770310
MAR05586: transport of citrulline and histidine (cytosol to extracellular) | citrulline [cytosol] + histidine [extracellular] <=> citrulline [extracellular] + histidine [cytosol] | several | - | SLC7A6 or SLC7A5 | 14770309, 14770310
MAR05971: transport of citrulline and glycine (cytosol to extracellular) | citrulline [extracellular] + glycine [cytosol] => citrulline [cytosol] + glycine [extracellular] | several | - | SLC7A9 and SLC7A6 and SLC3A1 | 14770309, 14770310
MAR05836: transport of alanine and citrulline (cytosol to extracellular) | alanine [extracellular] + citrulline [cytosol] + Na+ [extracellular] => alanine [cytosol] + citrulline [extracellular] + Na+ [cytosol] | several | - | SLC7A6 | 14770309, 14770310
MAR05973: transport of citrulline and glutamine (cytosol to extracellular) | citrulline [extracellular] + glutamine [cytosol] => citrulline [cytosol] + glutamine [extracellular] | several | - | SLC7A9 and SLC7A6 and SLC3A1 | 14770309, 14770310
MAR05841: transport of citrulline and glutamine (cytosol to extracellular) | citrulline [cytosol] + glutamine [extracellular] + Na+ [extracellular] => citrulline [extracellular] + glutamine [cytosol] + Na+ [cytosol] | several | - | SLC7A6 | 14770309, 14770310